One subsystem of Path2Models BMID000000141503, a genome-scale metabolic model of Methanococcoides burtonii (strain DSM 6242): 8 reactions and 6 genes.
The model assigns no subsystems; reactions are grouped by the KEGG pathway of their KEGG reaction, so a group may be only a fragment of its pathway. Arrows are two-way because the pipeline did not curate directions.

reaction | equation | compartment | EC | gene rule | PMID
R07461 | [Enzyme]-S-sulfanylcysteine + C15813 <=> C15814 | intracellular | - | thiI [Mbur_1320] | -
ATP:4-amino-2-methyl-5-phosphomethylpyrimidine phosphotransferase | 2-Methyl-4-amino-5-hydroxymethylpyrimidine diphosphate + ADP <=> ATP + 4-amino-2-methyl-5-phosphonatomethylpyrimidine(2-) | intracellular | 2.7.4.7 | thiD [Mbur_2182] or MetaCyc_GHBZ_2219_MONOMER | -
ATP:4-amino-5-hydroxymethyl-2-methylpyrimidine 5-phosphotransferase | H(+) + ADP + 4-amino-2-methyl-5-phosphonatomethylpyrimidine(2-) <=> ATP + 4-amino-5-hydroxymethyl-2-methylpyrimidine | intracellular | 2.7.1.49 | thiD [Mbur_2182] or MetaCyc_GHBZ_2219_MONOMER | -
R03472 | 4-amino-5-hydroxymethyl-2-methylpyrimidine <=> 5-amino-1-(5-phosphonato-D-ribosyl)imidazol-3-ium | intracellular | - | thiC [Mbur_0703] or thiC [Mbur_1494] or thiC [Mbur_1848] | -
2-methyl-4-amino-5-hydroxymethylpyrimidine-diphosphate:4-methyl-5-(2-phosphoethyl)-thiazole 2-methyl-4-aminopyridine-5-methenyltransferase | H(+) + 2-Methyl-4-amino-5-hydroxymethylpyrimidine diphosphate + 4-methyl-5-(2-phosphonatooxyethyl)thiazole(2-) <=> diphosphate(3-) + thiamine(1+) monophosphate(2-) | intracellular | 2.5.1.3 | MetaCyc_GHBZ_2219_MONOMER | -
ATP:thiamin-phosphate phosphotransferase | ATP + thiamine(1+) monophosphate(2-) <=> ADP + Thiamine diphosphate | intracellular | 2.7.4.16 | thiL [Mbur_2128] or MetaCyc_GHBZ_2166_MONOMER | -
Thiamin diphosphate phosphohydrolase | H2O + Thiamine diphosphate <=> H(+) + thiamine(1+) monophosphate(2-) + phosphate | intracellular | 3.6.1.15 | thiL [Mbur_2128] | -
ATP:4-methyl-5-(2-hydroxyethyl)-thiazole 2-phosphotransferase | H(+) + ADP + 4-methyl-5-(2-phosphonatooxyethyl)thiazole(2-) <=> ATP + 5-(2-hydroxyethyl)-4-methylthiazole | intracellular | 2.7.1.50 | - | -

Subsystem: Thiamine metabolism